oleate beta-oxidation (isomerase-dependent, yeast) in an organism or community that the file does not name
Subsystem of R_gnavus (DriesClose/Validation-PaRMMoSaHN), a genome-scale metabolic model of an organism or community that the file does not name. It holds 5 reactions and 1 gene.

1. acyl-CoA oxidase (octadecanoyl-CoA), peroxisomal (rxn09475_c0), EC 1.3.3.6
   H+ + O2 + strcoa => H2O2 + (2E)-Octadecenoyl-CoA  (cytosol)
   Genes: BPNJPA_01080

2. acyl-CoA oxidase (hexadecanoyl-CoA), peroxisomal (rxn09476_c0), EC 1.3.3.6
   O2 + Palmitoyl-CoA => H2O2 + (2E)-Hexadecenoyl-CoA  (cytosol)
   Genes: BPNJPA_01080

3. acyl-CoA oxidase (rxn09477_c0), EC 1.3.3.6
   O2 + Myristoyl-CoA => H2O2 + (2E)-Tetradecenoyl-CoA  (cytosol)
   Genes: BPNJPA_01080

4. acyl-CoA oxidase (dodecanoyl-CoA), peroxisomal (rxn09478_c0), EC 1.3.3.6
   O2 + Lauroyl-CoA => H2O2 + (2E)-Dodecenoyl-CoA  (cytosol)
   Genes: BPNJPA_01080

5. acyl-CoA oxidase (decanoyl-CoA), peroxisomal (rxn09479_c0), EC 1.3.3.6
   O2 + Decanoyl-CoA => H2O2 + (2E)-Decenoyl-CoA  (cytosol)
   Genes: BPNJPA_01080